Taurine and hypotaurine metabolism in Shewanella baltica BA175
Subsystem of Path2Models BMID000000142192, a genome-scale metabolic model of Shewanella baltica BA175. It holds 7 reactions and 11 genes.
The model assigns no subsystems; reactions are grouped by the KEGG pathway of their KEGG reaction, so a group may be only a fragment of its pathway. Arrows are two-way because the pipeline did not curate directions.

1. L-Alanine:NAD+ oxidoreductase (deaminating), EC 1.4.1.1
   H2O + L-alanine zwitterion + NAD(+) <=> H(+) + NADH(2-) + NH4(+) + pyruvate  (intracellular)
   Genes: Sbal175_2199 or Sbal175_0381 or Sbal175_2283

2. L-glutamate:NAD+ oxidoreductase (deaminating), EC 1.4.1.2, 1.4.1.3, 1.4.1.4
   H2O + NAD(+) + L-glutamate <=> H(+) + NADH(2-) + NH4(+) + 2-oxoglutarate  (intracellular)
   Genes: Sbal175_1938 or Sbal175_3105 or Sbal175_3106

3. acetyl-CoA:phosphate acetyltransferase, EC 2.3.1.8
   CoA + acetyl phosphate(2-) <=> acetyl-CoA(4-) + phosphate  (intracellular)
   Genes: Sbal175_1672

4. 3-Sulfo-L-alanine carboxy-lyase (taurine-forming), EC 4.1.1.-, 4.1.1.15, 4.1.1.29
   H(+) + L-cysteate(1-) <=> CO(2) + taurine  (intracellular)
   Genes: Sbal175_2759

5. 3-Sulfino-L-alanine carboxy-lyase, EC 4.1.1.15, 4.1.1.29
   H(+) + 3-sulfino-L-alanine <=> CO(2) + hypotaurine zwitterion  (intracellular)
   Genes: Sbal175_2759

6. (5-L-glutamyl)-peptide:taurine 5-glutamyltransferase, EC 2.3.2.2
   taurine + (5-L-Glutamyl)-peptide <=> a peptide + 5-Glutamyl-taurine  (intracellular)
   Genes: Sbal175_1710 or Sbal175_3611

7. ATP:acetate phosphotransferase, EC 2.7.2.1, 2.7.2.15
   acetyl phosphate(2-) + ADP <=> acetate + ATP  (intracellular)
   Genes: Sbal175_1673